One subsystem of GCA_025147485.1 (dienerlab/2026_strain_course), a genome-scale metabolic model of an organism or community that the file does not name: 7 reactions and 2 genes.

1. fumarate reductase, EC 1.3.5.1
   Fumarate + Menaquinol 8 => Succinate + Menaquinone 8  (cytosol)
   Genes: CP102263_1_833 or CP102263_1_940

2. fumarate reductase complex (i.e. FRD, involved in anaerobic respiration, repressed in aerobic respiration), EC 1.3.5.1
   Succinate + Ubiquinone-8 => Fumarate + Ubiquinol-8  (cytosol)
   Genes: CP102263_1_833 or CP102263_1_940

3. fumarate reductase, EC 1.3.5.1
   Fumarate + 2-Demethylmenaquinol 8 => Succinate + 2-Demethylmenaquinone 8  (cytosol)
   Genes: CP102263_1_833 or CP102263_1_940

4. Succinic dehydrogenase, EC 1.3.5.1
   Succinate + Ubiquinone-6 => Fumarate + Ubiquinol-6  (cytosol)
   Genes: CP102263_1_833 or CP102263_1_940

5. fumarate reductase, EC 1.3.5.1
   Fumarate + Menaquinol6 => Succinate + Menaquinone6  (cytosol)
   Genes: CP102263_1_833 or CP102263_1_940

6. succinate dehydrogenase (menaquinol 7:0 proton), EC 1.3.5.1
   Fumarate [cytosol] + mql7 [extracellular space] <=> Succinate [cytosol] + Menaquinone 7 [extracellular space]
   Genes: CP102263_1_833 or CP102263_1_940

7. succinate dehydrogenase (methylmenaquinol 7: 0proton), EC 1.3.5.1
   Fumarate [cytosol] + methymenaquinol 7 [extracellular space] => Succinate [cytosol] + methylmenaquinone 7 [extracellular space]
   Genes: CP102263_1_833 or CP102263_1_940

Genes: CP102263_1_833, CP102263_1_940

Subsystem: succinate to cytochrome c oxidase via plastocyanin